A KEGG organism pathway
Organism: Paenibacillus polymyxa SQR-21 (Prokaryotes > Bacteria > Bacilli > Paenibacillus)
Projected from a reference pathway through KEGG orthologs, so not all of it need apply to this organism.

## Reaction sequence 1
1) Nitrate => Nitrite. Nitrite + Acceptor + H2O <=> Nitrate + Reduced acceptor (R00798, EC 1.7.99.-). Catalysed by nitrate reductase / nitrite oxidoreductase, alpha subunit: narG (PPSQR21_036260); nitrate reductase / nitrite oxidoreductase, beta subunit: narY (PPSQR21_036250); assimilatory nitrate reductase catalytic subunit: PPSQR21_031520; nitrate reductase gamma subunit: narI (PPSQR21_036230).
2) Nitrite => Ammonia. Ammonia + 2 H2O + 6 Oxidized ferredoxin <=> Nitrite + 6 Reduced ferredoxin + 6 H+ (R00790, EC 1.7.7.1). Catalysed by ferredoxin-nitrite reductase: cysI (PPSQR21_046040). Alternatively: Ammonia + 3 NAD+ + 2 H2O <=> Nitrite + 3 NADH + 3 H+ (R00787, EC 1.7.1.4). Catalysed by nitrite reductase [NAD(P)H] small subunit: nirD (PPSQR21_006620), PPSQR21_031480; nitrite reductase [NAD(P)H] large subunit: nirB (PPSQR21_006610), PPSQR21_031490, PPSQR21_031530. Alternatively: Ammonia + 3 NADP+ + 2 H2O <=> Nitrite + 3 NADPH + 3 H+ (R00789, EC 1.7.1.4). Catalysed by nitrite reductase [NAD(P)H] small subunit: nirD, PPSQR21_031480; nitrite reductase [NAD(P)H] large subunit: nirB, PPSQR21_031490, PPSQR21_031530.

## Further reactions
* Nitrate => Nitrite. Nitrate + Hydroquinone <=> Nitrite + Quinone + H2O (R09497, EC 1.7.5.1). Catalysed by nitrate reductase / nitrite oxidoreductase, alpha subunit: narG; nitrate reductase / nitrite oxidoreductase, beta subunit: narY; nitrate reductase gamma subunit: narI.

This pathway is Nitrogen cycle - Paenibacillus polymyxa SQR-21.
KEGG pathway ppq01310
Class: Pathway map

This map is essentially the same as map00910 Nitrogen metabolism, but an emphasis here is how chemical compounds are transformed as a biogeochemical cycle and how different microorganisms are involved in specific transformation processes represented by KEGG module M numbers. They include: nitrogen fixation of converting atmospheric nitrogen to ammonia by diazotrophs, such as Rhizobium and Klebsiella, nitrification or oxidation of ammonia to nitrite and nitrate by denitrifying bacteria, such as Nitrosospira, denitrification or reduction of nitrate ultimately to molecular nitrogen by denitrifying bacteria, such as Pseudomonas, dissimilatory nitrate reduction from nitrate to ammonia by many bacteria including Enterobacteria, and annamox or anaerobic ammonium oxidation for conversion of nitrite and ammonium ion directly to molecular nitrogen by certain Planctomycetota. In the nitrogen cycle, eukaryotes are involved only in the energy-consuming assimilatory nitrate reduction. More details of organism groups responsible for each transformation step can be viewed from Taxonomy mapping.

## Modules complete in this genome
* Assimilatory nitrate reduction, nitrate => ammonia (M00531)
